One subsystem of metaCycRxns (SysBioChalmers/RAVEN), a genome-scale metabolic model of an organism or community that the file does not name: 5 reactions.

1. Poly(1,4-alpha-D-galacturonate) galacturonohydrolase, EC 3.2.1.67
   H2O => D-Galacturonate

2. RXN-14753
   D-Galacturonate (D-Galactopyranuronate) <=> D-Galacturonate (CPD-15633)

3. D-Galacturonate ketol-isomerase, EC 5.3.1.12
   D-Galacturonate <=> D-Tagaturonate

4. RXN-14362, EC 5.1.2.7
   D-Tagaturonate => (2S,3S,4S)-2,3,4,6-tetrahydroxy-5-oxohexanoate
   Evidence: PMID 22925190

5. RXN-2102, EC 3.1.1.11
   Methyl-esterified-homogalacturonan + n WATER => 1-4-alpha-D-galacturonosyl + n METOH + n PROTON

Subsystem: pectin degradation II